One subsystem of output_orthofinder_from_HS (PaulineGHG/aucomana), a genome-scale metabolic model of an organism or community that the file does not name: 3 reactions and 4 genes.

- an acyl-CoA + sn-glycerol 3-phosphate → a 1-acyl-sn-glycerol 3-phosphate + coenzyme A in the cytosol. glycerol-3-phosphate acyltransferase, encoded by LF82_1671.
- an acyl-CoA + a 1-acyl-sn-glycerol 3-phosphate → a 1,2-diacyl-sn-glycerol 3-phosphate + coenzyme A in the cytosol. 1-acyl-sn-glycerol-3-phosphate acyltransferase, encoded by LF82_1672.
- H+ + CTP + a 1,2-diacyl-sn-glycerol 3-phosphate → a CDP-diacylglycerol + diphosphate in the cytosol. phosphatidate cytidylyltransferase, encoded by (LF82_0284) or (LF82_3553).

Subsystem: CDP-diacylglycerol biosynthesis I